Starch and sucrose metabolism in an organism or community that the file does not name
Subsystem of bin48.fa_assembly.RAST.mdl (vicru93/Community-scale-metabolic-modelling-in-AD), a genome-scale metabolic model of an organism or community that the file does not name. It holds 7 reactions and 16 genes.
The model file names no subsystems; reactions are grouped by the subsystem or pathway that their identifiers have in BiGG, VMH, KEGG or MetaCyc, so a group may be only a fragment of its pathway.

1. alpha,alpha-Trehalose:orthophosphate beta-D-glucosyltransferase, EC 2.4.1.64
   Phosphate + TRHL <=> D-Glucose + beta-D-Glucose 1-phosphate  (cytosol)
   Genes: bin48.fa_assembly.RAST.CDS.462_mRNA and bin48.fa_assembly.RAST.CDS.462

2. Maltose:phosphate 1-beta-D-glucosyltransferase, EC 2.4.1.8
   Phosphate + Maltose <=> D-Glucose + beta-D-Glucose 1-phosphate  (cytosol)
   Genes: bin48.fa_assembly.RAST.CDS.462_mRNA and bin48.fa_assembly.RAST.CDS.462

3. Maltodextrin glucosidase (maltotriose), EC 2.4.1.8, 3.2.1.20
   H2O + Amylotriose <=> D-Glucose + Maltose  (cytosol)
   Genes: bin48.fa_assembly.RAST.CDS.968_mRNA and bin48.fa_assembly.RAST.CDS.968

4. cellobiose:phosphate alpha-D-glucosyltransferase, EC 2.4.1.20
   Phosphate + CELB <=> D-Glucose + Glucose-1-phosphate  (cytosol)
   Genes: bin48.fa_assembly.RAST.CDS.1267 and bin48.fa_assembly.RAST.CDS.1267_mRNA

5. maltose glucohydrolase, EC 3.2.1.20
   H2O + Maltose => 2 D-Glucose  (cytosol)
   Genes: (bin48.fa_assembly.RAST.CDS.827 and bin48.fa_assembly.RAST.CDS.827_mRNA) or (bin48.fa_assembly.RAST.CDS.968_mRNA and bin48.fa_assembly.RAST.CDS.968)

6. beta-D-Glucose 1-phosphate 1,6-phosphomutase, EC 5.4.2.6
   beta-D-Glucose 1-phosphate <=> beta-D-Glucose 6-phosphate  (cytosol)
   Genes: bin48.fa_assembly.RAST.CDS.461_mRNA and bin48.fa_assembly.RAST.CDS.461

7. cellobiose glucohydrolase, EC 3.2.1.74, 3.2.1.21
   H2O + CELB => 2 D-Glucose  (cytosol)
   Genes: bin48.fa_assembly.RAST.CDS.1553_mRNA and bin48.fa_assembly.RAST.CDS.2414 and bin48.fa_assembly.RAST.CDS.797_mRNA and bin48.fa_assembly.RAST.CDS.797 and bin48.fa_assembly.RAST.CDS.1553 and bin48.fa_assembly.RAST.CDS.2414_mRNA

Genes: bin48.fa_assembly.RAST.CDS.827, bin48.fa_assembly.RAST.CDS.827_mRNA, bin48.fa_assembly.RAST.CDS.968_mRNA, bin48.fa_assembly.RAST.CDS.968, bin48.fa_assembly.RAST.CDS.462_mRNA, bin48.fa_assembly.RAST.CDS.462, bin48.fa_assembly.RAST.CDS.461_mRNA, bin48.fa_assembly.RAST.CDS.461, bin48.fa_assembly.RAST.CDS.1553_mRNA, bin48.fa_assembly.RAST.CDS.2414, bin48.fa_assembly.RAST.CDS.797_mRNA, bin48.fa_assembly.RAST.CDS.797, bin48.fa_assembly.RAST.CDS.1553, bin48.fa_assembly.RAST.CDS.2414_mRNA, bin48.fa_assembly.RAST.CDS.1267, bin48.fa_assembly.RAST.CDS.1267_mRNA